Path2Models BMID000000140765: Inositol phosphate metabolism
Organism: Agrobacterium tumefaciens (strain C58 / ATCC 33970)
13 reactions and 14 genes.
The model assigns no subsystems; reactions are grouped by the KEGG pathway of their KEGG reaction, so a group may be only a fragment of its pathway. Arrows are two-way because the pipeline did not curate directions.

reaction | equation | compartment | EC | gene rule | PMID
D-glyceraldehyde-3-phosphate aldose-ketose-isomerase | glycerone phosphate ⇌ D-glyceraldehyde 3-phosphate | intracellular | 5.3.1.1 | tpiA [Atu1620] | -
1D-myo-Inositol 3-phosphate phosphohydrolase | H2O + 1D-myo-inositol 3-phosphate(2-) ⇌ myo-inositol + phosphate | intracellular | 3.1.3.25 | ATU_RS03415 [Atu0694] or ATU_RS17420 [Atu3748] or ATU_RS21445 [Atu4573] or ATU_RS22470 [Atu4787] | -
myo-Inositol:NAD+ 2-oxidoreductase | H(+) + NADH(2-) + 2,4,6/3,5-pentahydroxycyclohexanone ⇌ myo-inositol + NAD(+) | intracellular | 1.1.1.18 | iolG [Atu4012] or ATU_RS21360 [Atu4554] | -
1D-myo-Inositol 4-phosphate phosphohydrolase | H2O + 1D-myo-inositol 4-phosphate(2-) ⇌ myo-inositol + phosphate | intracellular | 3.1.3.25 | ATU_RS03415 [Atu0694] or ATU_RS17420 [Atu3748] or ATU_RS21445 [Atu4573] or ATU_RS22470 [Atu4787] | -
1D-myo-Inositol 1-phosphate phosphohydrolase | H2O + 1D-myo-inositol 1-phosphate(2-) ⇌ myo-inositol + phosphate | intracellular | 3.1.3.25 | ATU_RS03415 [Atu0694] or ATU_RS17420 [Atu3748] or ATU_RS21445 [Atu4573] or ATU_RS22470 [Atu4787] | -
3-Oxopropanoate:NAD+ oxidoreductase (decarboxylating, CoA-acetylating) | CoA + 3-oxopropanoate + NAD(+) ⇌ NADH(2-) + CO(2) + acetyl-CoA(4-) | intracellular | 1.2.1.-, 1.2.1.18, 1.2.1.27 | ATU_RS00980 [Atu0205] | -
3-Oxopropanoate:NADP+ oxidoreductase (decarboxylating, CoA-acetylating) | CO(2) + acetyl-CoA(4-) + NADPH ⇌ CoA + 3-oxopropanoate + NADP(+) | intracellular | 1.2.1.-, 1.2.1.18 | ATU_RS00980 [Atu0205] | -
D-chiro-inositol:NAD+ oxidoreductase | H(+) + NADH(2-) + 2D-2,3,5/4,6-pentahydroxycyclohexanone ⇌ 1D-chiro-inositol + NAD(+) | intracellular | 1.1.1.18, 1.1.1.n6 | iolG [Atu4012] or ATU_RS21360 [Atu4554] | -
2,4,6/3,5-Pentahydroxycyclohexanone hydro-lyase | H(+) + 3D-3,5/4-trihydroxycyclohexane-1,2-dione + H2O ⇌ 2,4,6/3,5-pentahydroxycyclohexanone | intracellular | 4.2.1.44 | iolE [Atu4510] or ATU_RS25955 [Atu5434] | -
R09952 | 2,4,6/3,5-pentahydroxycyclohexanone ⇌ 2D-2,3,5/4,6-pentahydroxycyclohexanone | intracellular | 5.3.99.-, 5.3.99.n1 | ATU_RS21365 [Atu4555] | -
3D-(3,5/4)-Trihydroxycyclohexane-1,2-dione acylhydrolase (decyclizing) | H(+) + 3D-3,5/4-trihydroxycyclohexane-1,2-dione + H2O ⇌ H(+) + 5-deoxy-D-glucuronate | intracellular | 3.7.1.-, 3.7.1.n2 | iolD [Atu4511] | -
5-Deoxy-glucuranate isomerase | 5-dehydro-2-deoxy-D-gluconate ⇌ 5-deoxy-D-glucuronate | intracellular | 5.3.1.-, 5.3.1.n1 | iolB [Atu4509] | -
ATP:5-dehydro-2-deoxy-D-gluconate 6-phosphotransferase | H(+) + 6-phosphonato-5-dehydro-2-deoxy-D-gluconate(3-) + ADP ⇌ 5-dehydro-2-deoxy-D-gluconate + ATP | intracellular | 2.7.1.92 | ATU_RS21160 [Atu4512] | -

Genes: tpiA, ATU_RS00980, ATU_RS03415, ATU_RS17420, ATU_RS21445, ATU_RS22470, iolG, ATU_RS21360, iolE, ATU_RS25955, iolD, iolB, ATU_RS21160, ATU_RS21365